One subsystem of Manihot_esculenta_SEED_model (dengxiao01/model_contorl), a genome-scale metabolic model of Manihot esculenta: 3 reactions and 3 genes.
The model file names no subsystems; reactions are grouped by the subsystem or pathway that their identifiers have in BiGG, VMH, KEGG or MetaCyc, so a group may be only a fragment of its pathway.

reaction | equation | compartment | EC | gene rule | PMID
tetrahydropteroyltriglutamate methyltransferase | Homocysteine + 5-Methyltetrahydropteroyltri-L-glutamate <-> L-Methionine + H4PteGlu3 | cytosol_0 | 2.1.1.14 | cassava4.1_002156m or cassava4.1_001802m or cassava4.1_001712m | -
tetrahydropteroyltriglutamate methyltransferase d0 | Homocysteine + 5-Methyltetrahydropteroyltri-L-glutamate <-> L-Methionine + H4PteGlu3 | stroma_0 | 2.1.1.14 | cassava4.1_002156m or cassava4.1_001802m or cassava4.1_001712m | -
tetrahydropteroyltriglutamate methyltransferase x0 | Homocysteine + 5-Methyltetrahydropteroyltri-L-glutamate <-> L-Methionine + H4PteGlu3 | peroxisome_0 | 2.1.1.14 | cassava4.1_002156m or cassava4.1_001802m or cassava4.1_001712m | -

Subsystem: L-methionine biosynthesis I